Metabolic pathways - Limimaricola variabilis (part 8 of 9)
KEGG pathway lvr01100
Organism: Limimaricola variabilis (Prokaryotes > Bacteria > Alphaproteobacteria > Limimaricola)
Derived from the reference map by orthology, which does not show that the pathway is active here.

Further reactions:
* UDP-glucose <=> alpha,alpha'-Trehalose 6-phosphate. UDP-glucose + alpha-D-Glucose 6-phosphate <=> UDP + alpha,alpha'-Trehalose 6-phosphate (R02737, EC 2.4.1.15). Catalysed by trehalose 6-phosphate synthase: T8T21_05985.
* alpha,alpha'-Trehalose 6-phosphate <=> alpha,alpha-Trehalose. alpha,alpha'-Trehalose 6-phosphate + H2O <=> alpha,alpha-Trehalose + Orthophosphate (R02778, EC 3.1.3.12). Catalysed by trehalose 6-phosphate phosphatase: otsB (T8T21_05990).
* Cellobiose <=> D-Glucose. Cellobiose + H2O <=> 2 D-Glucose (R00306, EC 3.2.1.21). Catalysed by beta-glucosidase: T8T21_02515, T8T21_05045.
* Cellodextrin <=> Cellobiose. Cellodextrin + (n-2) H2O <=> (n-2) D-Glucose + Cellobiose (R02887, EC 3.2.1.21). Catalysed by beta-glucosidase: T8T21_02515, T8T21_05045.
* beta-D-Glucoside <=> D-Glucose. beta-D-Glucoside + H2O <=> D-Glucose + ROH (R03527, EC 3.2.1.21). Catalysed by beta-glucosidase: T8T21_02515, T8T21_05045.
* D-Glucuronolactone <=> D-Glucarate. D-Glucuronolactone + NAD+ + 2 H2O <=> D-Glucarate + NADH + H+ (R02957, EC 1.2.1.3). Catalysed by aldehyde dehydrogenase (NAD+): T8T21_02615, T8T21_12220, T8T21_14180.
* 2,5-Dioxopentanoate <=> 2-Oxoglutarate. 2,5-Dioxopentanoate + NAD+ + H2O <=> 2-Oxoglutarate + NADH + H+ (R11768, EC 1.2.1.-). Catalysed by alpha-ketoglutaric semialdehyde dehydrogenase: T8T21_09920.
* L-Arabinonate <=> 2-Dehydro-3-deoxy-L-arabinonate. L-Arabinonate <=> 2-Dehydro-3-deoxy-L-arabinonate + H2O (R02522, EC 4.2.1.25). Catalysed by L-arabonate dehydrase: araD (T8T21_19190).
* O-Succinyl-L-homoserine <=> L-Homocysteine. O-Succinyl-L-homoserine + Hydrogen sulfide <=> L-Homocysteine + Succinate (R01288, EC 2.5.1.-). Catalysed by O-succinylhomoserine sulfhydrylase: metZ (T8T21_07530).
* Toluate <=> cis-1,2-Dihydroxy-4-methylcyclohexa-3,5-diene-1-carboxylate. Toluate + Oxygen + NADPH + H+ <=> cis-1,2-Dihydroxy-4-methylcyclohexa-3,5-diene-1-carboxylate + NADP+ (R05291, EC 1.14.12.-). Catalysed by benzoate/toluate 1,2-dioxygenase subunit alpha: benA; benzoate/toluate 1,2-dioxygenase subunit beta: benB; benzoate/toluate 1,2-dioxygenase reductase component: benC.
* cis-1,2-Dihydroxy-4-methylcyclohexa-3,5-diene-1-carboxylate <=> 4-Methylcatechol. cis-1,2-Dihydroxy-4-methylcyclohexa-3,5-diene-1-carboxylate + NADP+ <=> 4-Methylcatechol + CO2 + NADPH + H+ (R05293, EC 1.3.1.67). Catalysed by dihydroxycyclohexadiene carboxylate dehydrogenase: benD.
* Indole-3-acetaldehyde <=> Indole-3-acetate. Indole-3-acetaldehyde + NAD+ + H2O <=> Indole-3-acetate + NADH + H+ (R02678, EC 1.2.1.3). Catalysed by aldehyde dehydrogenase (NAD+): T8T21_02615, T8T21_12220, T8T21_14180.
* 4-Hydroxybenzoyl-CoA <=> 4-Hydroxybenzoate. 4-Hydroxybenzoyl-CoA + H2O <=> 4-Hydroxybenzoate + CoA (R01301, EC 3.1.2.23). Catalysed by 4-hydroxybenzoyl-CoA thioesterase: T8T21_01635.
* Phenylacetyl-CoA <=> Phenylacetic acid. Phenylacetyl-CoA + H2O <=> Phenylacetic acid + CoA (R09840, EC 3.1.2.-). Catalysed by acyl-CoA thioesterase: paaI (T8T21_00385).
* 3-Oxoadipyl-CoA <=> 3-Oxoadipate. Succinyl-CoA + 3-Oxoadipate <=> Succinate + 3-Oxoadipyl-CoA (R02990, EC 2.8.3.6). Catalysed by 3-oxoadipate CoA-transferase, alpha subunit: T8T21_14920, T8T21_17965, T8T21_19465; 3-oxoadipate CoA-transferase, beta subunit: T8T21_14925, T8T21_17960.
* L-Formylkynurenine <=> Formylanthranilate. L-Formylkynurenine + H2O <=> Formylanthranilate + L-Alanine (R03936, EC 3.7.1.3). Catalysed by kynureninase: kynU.
* Anthranilate <=> L-Kynurenine. L-Kynurenine + H2O <=> Anthranilate + L-Alanine (R00987, EC 3.7.1.3). Catalysed by kynureninase: kynU.
* 3-Hydroxyanthranilate <=> Cinnavalininate. 2 3-Hydroxyanthranilate + 4 Oxygen <=> Cinnavalininate + 2 Superoxide + 2 Hydrogen peroxide + 2 H+ (R02670, EC 1.11.1.6). Catalysed by catalase: T8T21_03625.
* Nicotinate D-ribonucleotide <=> Nicotinate. Nicotinate D-ribonucleotide + Diphosphate + ADP + Orthophosphate <=> Nicotinate + 5-Phospho-alpha-D-ribose 1-diphosphate + ATP + H2O + H+ (R01724, EC 6.3.4.21). Catalysed by nicotinate phosphoribosyltransferase: pncB (T8T21_11685).
* Nicotinate <=> Nicotinamide. Nicotinamide + H2O <=> Nicotinate + Ammonia (R01268, EC 3.5.1.19). Catalysed by nicotinamidase/pyrazinamidase: pncA (T8T21_11680).
* Nicotinate D-ribonucleotide <=> Deamino-NAD+. Deamino-NAD+ + H2O <=> AMP + Nicotinate D-ribonucleotide (R03004, EC 3.6.1.22, 3.6.1.9). Catalysed by NAD+ diphosphatase: nudC (T8T21_13405); nucleoside triphosphate diphosphatase: mazG.
* Nicotinate D-ribonucleotide <=> Nicotinate D-ribonucleoside. Nicotinate D-ribonucleotide + H2O <=> Nicotinate D-ribonucleoside + Orthophosphate (R03346, EC 3.1.3.5). Catalysed by 5'/3'-nucleotidase: surE; 5'-nucleotidase / UDP-sugar diphosphatase: T8T21_00155.
* Nicotinate D-ribonucleoside <=> Nicotinate. Nicotinate D-ribonucleoside + Orthophosphate <=> Nicotinate + alpha-D-Ribose 1-phosphate + H+ (R02295, EC 2.4.2.1). Catalysed by purine-nucleoside phosphorylase: T8T21_09360; purine-nucleoside phosphorylase: deoD.
* NAD+ <=> NADP+. ATP + NAD+ <=> ADP + NADP+ (R00104, EC 2.7.1.23). Catalysed by NAD+ kinase: T8T21_00030.
* NAD+ <=> NADP+. NADPH + NAD+ + H+ <=> NADP+ + NADH + H+ (R13176, EC 7.1.1.1). Catalysed by proton-translocating NAD(P)+ transhydrogenase subunit alpha: T8T21_06490, T8T21_15015; proton-translocating NAD(P)+ transhydrogenase subunit beta: T8T21_06485, T8T21_15020.
* dGDP <=> dGTP. dGTP + Pyruvate <=> dGDP + Phosphoenolpyruvate (R01858, EC 2.7.1.40). Catalysed by pyruvate kinase: pyk.
* dGDP <=> dGMP. ATP + dGMP <=> ADP + dGDP (R02090, EC 2.7.4.8). Catalysed by guanylate kinase: gmk.
* dCDP <=> dCMP. ATP + dCMP <=> ADP + dCDP (R01665, EC 2.7.4.25). Catalysed by CMP/dCMP kinase: T8T21_14500.
* L-Alanine <=> Pyruvate. L-Alanine + NAD+ + H2O <=> Pyruvate + Ammonia + NADH + H+ (R00396, EC 1.4.1.1). Catalysed by alanine dehydrogenase: ald (T8T21_13255).
* L-Alanine <=> D-Alanine (R00401, EC 5.1.1.1). Catalysed by alanine racemase: alr (T8T21_06125).
* (1R,6S)-1,6-Dihydroxycyclohexa-2,4-diene-1-carboxylate <=> Benzoate. Benzoate + NADPH + H+ + Oxygen <=> (1R,6S)-1,6-Dihydroxycyclohexa-2,4-diene-1-carboxylate + NADP+ (R05622, EC 1.14.12.10). Catalysed by benzoate/toluate 1,2-dioxygenase subunit alpha: benA; benzoate/toluate 1,2-dioxygenase subunit beta: benB; benzoate/toluate 1,2-dioxygenase reductase component: benC.
* 2,3-Dihydroxytoluene <=> 2-Hydroxy-6-keto-2,4-heptadienoate. 2,3-Dihydroxytoluene + Oxygen <=> 2-Hydroxy-6-keto-2,4-heptadienoate (R04089, EC 1.13.11.2). Catalysed by catechol 2,3-dioxygenase: T8T21_18680.
* Formate <=> CO2. Formate + NAD+ <=> H+ + CO2 + NADH (R00519, EC 1.17.1.9). Catalysed by formate dehydrogenase major subunit: fdhF (T8T21_15640); formate dehydrogenase iron-sulfur subunit: T8T21_15645; formate dehydrogenase subunit delta: T8T21_15630; formate dehydrogenase subunit gamma: T8T21_15650.
* 4-Guanidinobutanoate <=> 4-Aminobutanoate. 4-Guanidinobutanoate + H2O <=> 4-Aminobutanoate + Urea (R01990, EC 3.5.3.7). Catalysed by guanidinobutyrase: speB (T8T21_15425).
* 5-Guanidino-2-oxopentanoate <=> 4-Guanidinobutanal. 5-Guanidino-2-oxopentanoate <=> 4-Guanidinobutanal + CO2 (R03178, EC 4.1.1.75). Catalysed by 5-guanidino-2-oxopentanoate decarboxylase: T8T21_07515.
* D-Arginine <=> 5-Guanidino-2-oxopentanoate. D-Arginine + 2-Oxo acid <=> 5-Guanidino-2-oxopentanoate + D-Amino acid (R02924, EC 2.6.1.21). Catalysed by D-alanine transaminase: T8T21_13190.
* L-Arginine <=> 5-Guanidino-2-oxopentanoate. L-Arginine + Pyruvate <=> 5-Guanidino-2-oxopentanoate + L-Alanine (R08197, EC 2.6.1.84). Catalysed by arginine:pyruvate transaminase: T8T21_05155.
* Indole <=> L-Tryptophan. L-Serine + Indole <=> L-Tryptophan + H2O (R00674, EC 4.2.1.20). Catalysed by tryptophan synthase alpha chain: trpA; tryptophan synthase beta chain: trpB.
* 3-Dehydroshikimate <=> Shikimate. Shikimate + PQQ <=> 3-Dehydroshikimate + PQQH2 (R02415, EC 1.1.5.8). Catalysed by quinate dehydrogenase (quinone): T8T21_17195.
* 3-Dehydroshikimate <=> Shikimate. Shikimate + NAD+ <=> 3-Dehydroshikimate + NADH + H+ (R06847, EC 1.1.1.24). Catalysed by quinate/shikimate dehydrogenase (NAD+): T8T21_17895.
* Pyridoxal phosphate <=> Pyridoxamine phosphate. Pyridoxamine phosphate + H2O + Oxygen <=> Pyridoxal phosphate + Ammonia + Hydrogen peroxide (R00277, EC 1.4.3.5). Catalysed by pyridoxamine 5'-phosphate oxidase: pdxH, T8T21_11785.
* D-Glucono-1,5-lactone <=> beta-D-Glucose. beta-D-Glucose + NAD+ <=> D-Glucono-1,5-lactone + NADH + H+ (R01520, EC 1.1.1.47). Catalysed by glucose 1-dehydrogenase: T8T21_18510.
* D-Glucono-1,5-lactone <=> beta-D-Glucose. beta-D-Glucose + NADP+ <=> D-Glucono-1,5-lactone + NADPH + H+ (R01521, EC 1.1.1.47). Catalysed by glucose 1-dehydrogenase: T8T21_18510.
* D-Gluconic acid <=> 6-Phospho-D-gluconate. ATP + D-Gluconic acid <=> ADP + 6-Phospho-D-gluconate (R01737, EC 2.7.1.12). Catalysed by gluconokinase: T8T21_13840.
* 2-Dehydro-3-deoxy-D-gluconate <=> (4S)-4,6-Dihydroxy-2,5-dioxohexanoate. 2-Dehydro-3-deoxy-D-gluconate + NAD+ <=> (4S)-4,6-Dihydroxy-2,5-dioxohexanoate + NADH + H+ (R01542, EC 1.1.1.127). Catalysed by 2-dehydro-3-deoxy-D-gluconate 5-dehydrogenase: kduD (T8T21_17080).
* O-Phospho-L-serine <=> L-Cysteine. O-Phospho-L-serine + Hydrogen sulfide <=> L-Cysteine + Orthophosphate (R07274, EC 2.5.1.47). Catalysed by cysteine synthase: T8T21_01510.
* Thymine <=> Thymidine. Thymidine + Orthophosphate <=> Thymine + 2-Deoxy-D-ribose 1-phosphate (R01570, EC 2.4.2.4). Catalysed by thymidine phosphorylase: T8T21_00060.
* Thymidine <=> dTMP. ATP + Thymidine <=> ADP + dTMP (R01567, EC 2.7.1.21). Catalysed by thymidine kinase: T8T21_15575.
* dTTP <=> dTMP. dTTP + H2O <=> dTMP + Diphosphate (R11323, EC 3.6.1.9, 3.6.1.-). Catalysed by nucleoside triphosphate diphosphatase: mazG; nucleoside triphosphate pyrophosphatase: T8T21_11325, T8T21_14630.
* Thymidine <=> dTMP. dTMP + H2O <=> Thymidine + Orthophosphate (R01569, EC 3.1.3.5, 3.1.3.89). Catalysed by 5'/3'-nucleotidase: surE; 5'-nucleotidase: T8T21_11080; 5'-nucleotidase / UDP-sugar diphosphatase: T8T21_00155.
* 7,8-Diaminononanoate <=> 8-Amino-7-(carboxyamino)nonanoate. 7,8-Diaminononanoate + CO2 <=> 8-Amino-7-(carboxyamino)nonanoate (R12933, EC 6.3.3.3). Catalysed by dethiobiotin synthetase: bioD.
* 3-Hydroxypimeloyl-CoA <=> 3-Oxopimeloyl-CoA. 3-Hydroxypimeloyl-CoA + NAD+ <=> 3-Oxopimeloyl-CoA + NADH + H+ (R05305, EC 1.1.1.35). Catalysed by 3-hydroxyacyl-CoA dehydrogenase / enoyl-CoA hydratase / 3-hydroxybutyryl-CoA epimerase: T8T21_00090; 3-hydroxyacyl-CoA dehydrogenase: T8T21_01720, T8T21_05845.
* Biotin <=> Biotinyl-5'-AMP. ATP + Biotin <=> Diphosphate + Biotinyl-5'-AMP (R01074, EC 6.3.4.15). Catalysed by BirA family transcriptional regulator, biotin operon repressor / biotin---[acetyl-CoA-carboxylase] ligase: T8T21_06280.
* Biotinyl-5'-AMP <=> Holo-[carboxylase]. Biotinyl-5'-AMP + Apo-[carboxylase] <=> AMP + Holo-[carboxylase] (R05145, EC 6.3.4.15). Catalysed by BirA family transcriptional regulator, biotin operon repressor / biotin---[acetyl-CoA-carboxylase] ligase: T8T21_06280.
* (S)-Allantoin <=> (R)(-)-Allantoin (R03925, EC 5.1.99.3). Catalysed by allantoin racemase: T8T21_18655.
* (S)-Ureidoglycine <=> (S)-Ureidoglycolate. (S)-Ureidoglycine + H2O <=> (S)-Ureidoglycolate + Ammonia (R05554, EC 3.5.3.26). Catalysed by (S)-ureidoglycine aminohydrolase: T8T21_16620.
* (S)-Ureidoglycolate <=> Urea. (S)-Ureidoglycolate <=> Glyoxylate + Urea (R00776, EC 4.3.2.3). Catalysed by ureidoglycolate lyase: T8T21_16610, T8T21_19010.
* Urea-1-carboxylate <=> CO2. Urea-1-carboxylate + H2O <=> 2 CO2 + 2 Ammonia (R00005, EC 3.5.1.54). Catalysed by allophanate hydrolase: T8T21_09050.
* Urea <=> HCO3-. Urea + 2 H2O <=> HCO3- + 2 Ammonia (R13420, EC 3.5.1.5). Catalysed by urease subunit alpha: ureC (T8T21_18550); urease subunit beta: T8T21_18555; urease subunit gamma: T8T21_18565.
* HCO3- <=> CO2. HCO3- + H+ <=> CO2 + H2O (R10092, EC 4.2.1.1). Catalysed by carbonic anhydrase: T8T21_11805.
* ADP-glucose <=> alpha-Maltose 1-phosphate. ADP-glucose + D-Glucose 1-phosphate <=> ADP + alpha-Maltose 1-phosphate (R11530, EC 2.4.1.342). Catalysed by alpha-maltose-1-phosphate synthase: T8T21_12315.
* alpha-Maltose 1-phosphate <=> Amylose. alpha-Maltose 1-phosphate + Amylose(n) <=> Orthophosphate + Amylose(n+2) (R09994, EC 2.4.99.16). Catalysed by starch synthase (maltosyl-transferring): T8T21_02120.
* Starch <=> Dextrin. Starch <=> Dextrin + Maltose (R02112, EC 3.2.1.1). Catalysed by maltose alpha-D-glucosyltransferase / alpha-amylase: treS (T8T21_02115), T8T21_02965.
* Maltodextrin <=> Maltose. Maltodextrin + H2O <=> Maltose (R11262, EC 3.2.1.1). Catalysed by maltose alpha-D-glucosyltransferase / alpha-amylase: treS, T8T21_02965.
* Maltose <=> D-Glucose. Maltose + H2O <=> 2 D-Glucose (R00028, EC 3.2.1.20). Catalysed by alpha-glucosidase: T8T21_05020, T8T21_07265.
* Maltose <=> alpha,alpha-Trehalose (R01557, EC 5.4.99.16). Catalysed by maltose alpha-D-glucosyltransferase / alpha-amylase: treS, T8T21_02965.
* Maltose <=> D-Glucose. Amylose + n D-Glucose <=> n Maltose (R05196, EC 2.4.1.25). Catalysed by 4-alpha-glucanotransferase: malQ.
* 4a-Hydroxytetrahydrobiopterin <=> Dihydrobiopterin. 4a-Hydroxytetrahydrobiopterin <=> Dihydrobiopterin + H2O (R04734, EC 4.2.1.96). Catalysed by 4a-hydroxytetrahydrobiopterin dehydratase: T8T21_10330.
* L-Ornithine <=> L-Proline. L-Ornithine <=> L-Proline + Ammonia (R00671, EC 4.3.1.12). Catalysed by ornithine cyclodeaminase: T8T21_19325.
* Naringenin <=> Naringenin 7-O-beta-D-glucoside. Naringenin 7-O-beta-D-glucoside + H2O <=> Naringenin + beta-D-Glucose (R13081, EC 3.2.1.21). Catalysed by beta-glucosidase: T8T21_02515, T8T21_05045.
* N-Acetylneuraminate <=> N-Acetyl-D-mannosamine. N-Acetylneuraminate <=> N-Acetyl-D-mannosamine + Pyruvate (R01811, EC 4.1.3.3). Catalysed by N-acetylneuraminate lyase: T8T21_18120.
* (S)-4-Hydroxymandelonitrile <=> Dhurrin. Dhurrin + H2O <=> (S)-4-Hydroxymandelonitrile + beta-D-Glucose (R10035, EC 3.2.1.21). Catalysed by beta-glucosidase: T8T21_02515, T8T21_05045.
* Reduced FMN <=> Dimethylbenzimidazole. Reduced FMN + Oxygen <=> Dimethylbenzimidazole + D-Erythrose 4-phosphate + H2O (R09083, EC 1.13.11.79). Catalysed by 5,6-dimethylbenzimidazole synthase: bluB (T8T21_09800).
* S-(Hydroxymethyl)glutathione <=> S-Formylglutathione. S-(Hydroxymethyl)glutathione + NAD+ <=> S-Formylglutathione + NADH + H+ (R06983, EC 1.1.1.284). Catalysed by S-(hydroxymethyl)glutathione dehydrogenase / alcohol dehydrogenase: T8T21_11835.
* S-Formylglutathione <=> Formate. S-Formylglutathione + H2O <=> Formate + Glutathione (R00527, EC 3.1.2.12). Catalysed by S-formylglutathione hydrolase: fghA (T8T21_11865).
* D-Galacturonate <=> D-Galactaro-1,5-lactone. D-Galacturonate + NAD+ <=> D-Galactaro-1,5-lactone + NADH + H+ (R10841, EC 1.1.1.203). Catalysed by uronate dehydrogenase: T8T21_09570.
* Molybdoenzyme molybdenum cofactor <=> Guanylyl molybdenum cofactor. Molybdoenzyme molybdenum cofactor + GTP <=> Guanylyl molybdenum cofactor + Diphosphate (R11581, EC 2.7.7.77). Catalysed by molybdenum cofactor guanylyltransferase: mobA (T8T21_13015).
* Molybdoenzyme molybdenum cofactor <=> Cytidylyl molybdenum cofactor. Molybdoenzyme molybdenum cofactor + CTP <=> Cytidylyl molybdenum cofactor + Diphosphate (R11582, EC 2.7.7.76). Catalysed by molybdenum cofactor cytidylyltransferase: T8T21_14820, T8T21_17875.
* 5-Oxoproline <=> L-Glutamate. ATP + 5-Oxoproline + 2 H2O <=> ADP + Orthophosphate + L-Glutamate (R00251, EC 3.5.2.9). Catalysed by 5-oxoprolinase (ATP-hydrolysing): T8T21_06070; 5-oxoprolinase (ATP-hydrolysing) subunit A: T8T21_09055.
* Propanoate <=> Propanoyl-CoA. ATP + Propanoate + CoA <=> ADP + Orthophosphate + Propanoyl-CoA (R00920, EC 6.2.1.13). Catalysed by acetate---CoA ligase (ADP-forming): T8T21_18035.
* Propanoate <=> Propanoyl-CoA. ATP + Propanoate + CoA <=> AMP + Diphosphate + Propanoyl-CoA (R00925, EC 6.2.1.1, 6.2.1.17). Catalysed by acetyl-CoA synthetase: acs; propionyl-CoA synthetase: T8T21_00040.
* myo-Inositol 4-phosphate <=> myo-Inositol. myo-Inositol 4-phosphate + H2O <=> myo-Inositol + Orthophosphate (R01186, EC 3.1.3.25). Catalysed by myo-inositol-1(or 4)-monophosphatase: T8T21_08670, T8T21_10490.
* 4-Aminobutyraldehyde <=> 4-Aminobutanoate. 4-Aminobutyraldehyde + NADP+ + H2O <=> 4-Aminobutanoate + NADPH + H+ (R01986, EC 1.2.1.3). Catalysed by aldehyde dehydrogenase (NAD+): T8T21_02615, T8T21_12220, T8T21_14180.
* 4-Aminobutyraldehyde <=> 4-Aminobutanoate. 4-Aminobutyraldehyde + NAD+ + H2O <=> 4-Aminobutanoate + NADH + H+ (R02549, EC 1.2.1.3). Catalysed by aldehyde dehydrogenase (NAD+): T8T21_02615, T8T21_12220, T8T21_14180.
* Carboxyspermidine <=> Spermidine. Carboxyspermidine <=> Spermidine + CO2 (R09081, EC 4.1.1.96). Catalysed by carboxynorspermidine decarboxylase: T8T21_01820.
* 3,4-Dihydroxymandelaldehyde <=> 3,4-Dihydroxyphenylethyleneglycol. 3,4-Dihydroxyphenylethyleneglycol + NAD+ <=> 3,4-Dihydroxymandelaldehyde + NADH + H+ (R04880, EC 1.1.1.1). Catalysed by S-(hydroxymethyl)glutathione dehydrogenase / alcohol dehydrogenase: T8T21_11835.
* Creatine <=> Sarcosine. Creatine + H2O <=> Sarcosine + Urea (R01566, EC 3.5.3.3). Catalysed by creatinase: T8T21_19045.
* L-Glutamate 5-semialdehyde <=> L-Glutamate. L-Glutamate 5-semialdehyde + NAD+ + H2O <=> L-Glutamate + NADH + H+ (R00245, EC 1.2.1.88). Catalysed by RHH-type transcriptional regulator, proline utilization regulon repressor / proline dehydrogenase / delta 1-pyrroline-5-carboxylate dehydrogenase: putA.
* 3'-Phosphoadenylyl sulfate <=> Adenylyl sulfate. 3'-Phosphoadenylyl sulfate + H2O <=> Adenylyl sulfate + Orthophosphate (R00508, EC 3.1.3.7). Catalysed by 3'(2'), 5'-bisphosphate nucleotidase: cysQ (T8T21_10850).
* Galactitol <=> D-Tagatose. Galactitol + NAD+ <=> D-Tagatose + NADH + H+ (R02928, EC 1.1.1.16). Catalysed by galactitol 2-dehydrogenase / sorbitol dehydrogenase: T8T21_06090.
* D-Galactose <=> D-Galactono-1,4-lactone. D-Galactose + NAD+ <=> D-Galactono-1,4-lactone + NADH + H+ (R01094, EC 1.1.1.48). Catalysed by D-galactose 1-dehydrogenase: T8T21_19185; galactose dehydrogenase: T8T21_14220.
* D-Galactose <=> D-Galactono-1,4-lactone. D-Galactose + NADP+ <=> D-Galactono-1,4-lactone + NADPH + H+ (R01097, EC 1.1.1.120, 1.1.1.48). Catalysed by D-galactose 1-dehydrogenase: T8T21_19185; galactose dehydrogenase: T8T21_14220.
* Raffinose <=> Sucrose. Raffinose + H2O <=> D-Galactose + Sucrose (R01103, EC 3.2.1.22). Catalysed by alpha-galactosidase: T8T21_16870.
* Melibiose <=> D-Glucose. Melibiose + H2O <=> D-Galactose + D-Glucose (R01101, EC 3.2.1.22). Catalysed by alpha-galactosidase: T8T21_16870.
* D-Gal alpha 1->6D-Gal alpha 1->6D-Glucose <=> D-Galactose. D-Gal alpha 1->6D-Gal alpha 1->6D-Glucose + H2O <=> D-Galactose + Melibiose (R05549, EC 3.2.1.22). Catalysed by alpha-galactosidase: T8T21_16870.
* Raffinose <=> Stachyose. Stachyose + H2O <=> Raffinose + D-Galactose (R03634, EC 3.2.1.22). Catalysed by alpha-galactosidase: T8T21_16870.
* sn-Glycerol 3-phosphate <=> Glycerone phosphate. sn-Glycerol 3-phosphate + NAD+ <=> Glycerone phosphate + NADH + H+ (R00842, EC 1.1.1.94). Catalysed by glycerol-3-phosphate dehydrogenase (NAD(P)+): T8T21_11110.
* sn-Glycerol 3-phosphate <=> Glycerone phosphate. sn-Glycerol 3-phosphate + NADP+ <=> Glycerone phosphate + NADPH + H+ (R00844, EC 1.1.1.94). Catalysed by glycerol-3-phosphate dehydrogenase (NAD(P)+): T8T21_11110.
* sn-Glycerol 3-phosphate <=> Glycerol. ATP + Glycerol <=> ADP + sn-Glycerol 3-phosphate (R00847, EC 2.7.1.30). Catalysed by glycerol kinase: glpK (T8T21_12765).
* sn-Glycerol 3-phosphate <=> Glycerone phosphate. sn-Glycerol 3-phosphate + FAD <=> Glycerone phosphate + FADH2 (R00848, EC 1.1.5.3). Catalysed by glycerol-3-phosphate dehydrogenase: glpD (T8T21_12730).
* sn-Glycerol 3-phosphate <=> 1-Acyl-sn-glycerol 3-phosphate. Acyl phosphate + sn-Glycerol 3-phosphate <=> 1-Acyl-sn-glycerol 3-phosphate + Orthophosphate (R12241, EC 2.3.1.275). Catalysed by acyl phosphate:glycerol-3-phosphate acyltransferase: plsY (T8T21_13155).
* 1,2-Diacyl-sn-glycerol <=> Phosphatidate. ATP + 1,2-Diacyl-sn-glycerol <=> ADP + Phosphatidate (R02240, EC 2.7.1.107). Catalysed by diacylglycerol kinase (ATP): T8T21_15610.
* N-Acetyl-D-glucosamine 6-phosphate <=> D-Glucosamine 6-phosphate. N-Acetyl-D-glucosamine 6-phosphate + H2O <=> D-Glucosamine 6-phosphate + Acetate (R02059, EC 3.5.1.25). Catalysed by N-acetylglucosamine-6-phosphate deacetylase: nagA (T8T21_16575), nagA (T8T21_18180).
* N-Acetyl-D-glucosamine 6-phosphate <=> N-Acetyl-D-mannosamine 6-phosphate (R02087, EC 5.1.3.9). Catalysed by N-acylglucosamine-6-phosphate 2-epimerase: T8T21_18150.
* Lactosylceramide <=> Globotriaosylceramide. H2O + Globotriaosylceramide <=> D-Galactose + Lactosylceramide (R05961, EC 3.2.1.22). Catalysed by alpha-galactosidase: T8T21_16870.
* 4-Deoxy-L-threo-hex-4-enopyranuronate <=> 5-Dehydro-4-deoxy-D-glucuronate (R13196, EC 4.2.99.25). Catalysed by unsaturated pyranuronate lyase: T8T21_17005.
* CDP-diacylglycerol <=> Phosphatidylglycerophosphate. CDP-diacylglycerol + sn-Glycerol 3-phosphate <=> CMP + Phosphatidylglycerophosphate (R01801, EC 2.7.8.5). Catalysed by CDP-diacylglycerol---glycerol-3-phosphate 3-phosphatidyltransferase: pgsA (T8T21_12930).
* Phosphatidylglycerophosphate <=> Phosphatidylglycerol. Phosphatidylglycerophosphate + H2O <=> Phosphatidylglycerol + Orthophosphate (R02029, EC 3.1.3.27). Catalysed by phosphatidylglycerophosphatase A: T8T21_03580.
* Cardiolipin <=> Phosphatidylglycerol. 2 Phosphatidylglycerol <=> Cardiolipin + Glycerol (R07390, EC 2.7.8.-). Catalysed by cardiolipin synthase A/B: T8T21_01685.
* D-Glucose 6-phosphate <=> D-Glucose. ATP + D-Glucose <=> ADP + D-Glucose 6-phosphate (R00299, EC 2.7.1.2). Catalysed by glucokinase: T8T21_05050.
* D-Glucose 6-phosphate <=> D-Fructose 6-phosphate (R00771, EC 5.3.1.9). Catalysed by glucose-6-phosphate isomerase: pgi.
* D-Ornithine <=> 5-Amino-2-oxopentanoic acid. D-Ornithine + 2-Oxo acid <=> 5-Amino-2-oxopentanoic acid + D-Amino acid (R02459, EC 2.6.1.21). Catalysed by D-alanine transaminase: T8T21_13190.
* Glutathione <=> Cys-Gly. Glutathione + H2O <=> Cys-Gly + L-Glutamate (R00494, EC 3.4.19.13). Catalysed by gamma-glutamyltranspeptidase / glutathione hydrolase: ggt (T8T21_16200).
* Cys-Gly <=> Glycine + L-Cysteine. Cys-Gly + H2O <=> L-Cysteine + Glycine (R00899, EC 3.4.11.1, 3.4.11.2). Catalysed by leucyl aminopeptidase: T8T21_03230, T8T21_11815; aminopeptidase N: pepN (T8T21_06550).
* Glutathione <=> (5-L-Glutamyl)-L-amino acid. Glutathione + L-Amino acid <=> Cys-Gly + (5-L-Glutamyl)-L-amino acid (R01262, EC 2.3.2.2). Catalysed by gamma-glutamyltranspeptidase / glutathione hydrolase: ggt.
* Glutathione <=> R-S-Glutathione. RX + Glutathione <=> Halide + R-S-Glutathione (R03522, EC 2.5.1.18). Catalysed by glutathione S-transferase: T8T21_00105, T8T21_02420, T8T21_08065, T8T21_10735, T8T21_10945.
* R-S-Glutathione <=> R-S-Cysteinylglycine. R-S-Glutathione + H2O <=> R-S-Cysteinylglycine + L-Glutamate (R03916, EC 2.3.2.2). Catalysed by gamma-glutamyltranspeptidase / glutathione hydrolase: ggt.
* R-S-Cysteinylglycine <=> S-Substituted L-cysteine. R-S-Cysteinylglycine + H2O <=> S-Substituted L-cysteine + Glycine (R04951, EC 3.4.11.1, 3.4.11.2). Catalysed by leucyl aminopeptidase: T8T21_03230, T8T21_11815; aminopeptidase N: pepN.
* Glutathione disulfide <=> Glutathione. 2 Glutathione + NADP+ <=> Glutathione disulfide + NADPH + H+ (R00115, EC 1.8.1.7). Catalysed by glutathione reductase (NADPH): T8T21_04105, T8T21_08055, T8T21_09855.
* Glutathione <=> 5-Oxoproline + Cys-Gly. Glutathione <=> Cys-Gly + 5-Oxoproline (R11861, EC 4.3.2.7). Catalysed by glutathione-specific gamma-glutamylcyclotransferase: T8T21_13555.
* Glutathione disulfide <=> Glutathione. 2 Glutathione + ROOH <=> Glutathione disulfide + H2O + ROH (R12578, EC 1.11.1.27). Catalysed by glutaredoxin/glutathione-dependent peroxiredoxin: T8T21_10340.
* L-Fucose <=> L-Fucono-1,5-lactone. L-Fucose + NAD+ <=> L-Fucono-1,5-lactone + NADH + H+ (R08926, EC 1.1.1.122). Catalysed by D-threo-aldose 1-dehydrogenase: T8T21_09070.
* Nitroalkane <=> Nitrite. Ethylnitronate + Oxygen + Reduced FMN <=> Acetaldehyde + Nitrite + FMN + H2O (R00025, EC 1.13.12.16). Catalysed by nitronate monooxygenase: T8T21_17945.
* Peptide <=> L-Proline. Peptide + H2O <=> L-Proline + Peptide (R00135, EC 3.4.11.5). Catalysed by proline iminopeptidase: T8T21_02290, pip (T8T21_10980).
* 4-Hydroxy-2-oxoglutarate <=> Glyoxylate. 4-Hydroxy-2-oxoglutarate <=> Pyruvate + Glyoxylate (R00470, EC 4.1.3.42). Catalysed by 2-dehydro-3-deoxyphosphogluconate aldolase / (4S)-4-hydroxy-2-oxoglutarate aldolase: eda.
* L-Asparagine <=> L-Aspartate. L-Asparagine + H2O <=> L-Aspartate + Ammonia (R00485, EC 3.5.1.1). Catalysed by L-asparaginase: T8T21_08370.
* ITP <=> IMP. ITP + H2O <=> IMP + Diphosphate (R00720, EC 3.6.1.66). Catalysed by XTP/dITP diphosphohydrolase: rdgB; nucleoside triphosphate diphosphatase: mazG.
* ITP <=> IDP. ATP + IDP <=> ADP + ITP (R00722, EC 2.7.4.6). Catalysed by nucleoside-diphosphate kinase: ndk.
* Ethanol <=> Acetaldehyde. Ethanol + NAD+ <=> Acetaldehyde + NADH + H+ (R00754, EC 1.1.1.1). Catalysed by S-(hydroxymethyl)glutathione dehydrogenase / alcohol dehydrogenase: T8T21_11835.
* Sucrose 6'-phosphate <=> UDP-glucose. UDP-glucose + D-Fructose 6-phosphate <=> UDP + Sucrose 6'-phosphate (R00766, EC 2.4.1.14). Catalysed by sucrose-phosphate synthase: T8T21_12680.
* Mannitol <=> D-Fructose. Mannitol + NAD+ <=> D-Fructose + NADH + H+ (R00868, EC 1.1.1.67). Catalysed by mannitol 2-dehydrogenase: T8T21_06085.
* D-Sorbitol <=> D-Fructose. D-Sorbitol + NAD+ <=> D-Fructose + NADH + H+ (R00875, EC 1.1.1.-). Catalysed by galactitol 2-dehydrogenase / sorbitol dehydrogenase: T8T21_06090.
* D-Ribose <=> D-Ribose 5-phosphate. ATP + D-Ribose <=> ADP + D-Ribose 5-phosphate (R01051, EC 2.7.1.15). Catalysed by ribokinase: T8T21_11250, T8T21_17425.
* O-Acetyl-L-homoserine <=> L-Homocysteine. O-Acetyl-L-homoserine + Hydrogen sulfide <=> L-Homocysteine + Acetate (R01287, EC 2.5.1.49). Catalysed by O-acetylhomoserine (thiol)-lyase: T8T21_14795.
* Acyl-[acyl-carrier protein] <=> trans-2,3-Dehydroacyl-[acyl-carrier protein]. Acyl-[acyl-carrier protein] + NADP+ <=> trans-2,3-Dehydroacyl-[acyl-carrier protein] + NADPH + H+ (R01404, EC 1.3.1.10). Catalysed by enoyl-[acyl-carrier protein] reductase I: fabI, T8T21_15535.
* D-Xylose <=> D-Xylulose (R01432, EC 5.3.1.5). Catalysed by xylose isomerase: T8T21_17450, xylA.
* Cob(I)alamin <=> Cobamide coenzyme. ATP + Cob(I)alamin <=> Triphosphate + Cobamide coenzyme (R01492, EC 2.5.1.17). Catalysed by cob(I)alamin adenosyltransferase: T8T21_12255; cob(I)alamin adenosyltransferase: cobO.
* Deoxycytidine <=> dCMP. dCMP + H2O <=> Deoxycytidine + Orthophosphate (R01664, EC 3.1.3.5, 3.1.3.89). Catalysed by 5'/3'-nucleotidase: surE; 5'-nucleotidase: T8T21_11080; 5'-nucleotidase / UDP-sugar diphosphatase: T8T21_00155.
* Pyridoxal <=> Pyridoxamine. Pyridoxamine + H2O + Oxygen <=> Pyridoxal + Ammonia + Hydrogen peroxide (R01710, EC 1.4.3.5). Catalysed by pyridoxamine 5'-phosphate oxidase: pdxH, T8T21_11785.
* Pyridoxal <=> Pyridoxine. Pyridoxine + Oxygen <=> Pyridoxal + Hydrogen peroxide (R01711, EC 1.4.3.5). Catalysed by pyridoxamine 5'-phosphate oxidase: pdxH, T8T21_11785.
* (R)-S-Lactoylglutathione <=> (R)-Lactate. (R)-S-Lactoylglutathione + H2O <=> Glutathione + (R)-Lactate (R01736, EC 3.1.2.6). Catalysed by hydroxyacylglutathione hydrolase: T8T21_09005, gloB (T8T21_13580), T8T21_20085.
